Model Exported from COBRA Toolbox (Lishijiagg/GEMs-butyrate): Fructose and mannose metabolism
Organism: Bacteroides fragilis 638R
12 reactions and 15 genes.

reaction | equation | compartment | EC | gene rule | PMID
D-Fructose 1-Phosphate D-Glyceraldehyde-3-Phosphate-Lyase | D-Fructose 1-phosphate <=> Dihydroxyacetone phosphate + D-Glyceraldehyde | cytoplasm | 4.1.2.13 | 862962.26.peg.3267 | -
L-fuculose 1-phosphate aldolase | L-Fuculose 1-phosphate <=> Dihydroxyacetone phosphate + (S)-lactaldehyde | cytoplasm | 4.1.2.17 | 862962.26.peg.268 | -
L-fucose isomerase | L-fucose <=> L-fuculose | cytoplasm | 5.3.1.25 | 862962.26.peg.266 | -
L-fuculokinase | ATP + L-fuculose => ADP + L-Fuculose 1-phosphate + proton | cytoplasm | 2.7.1.51 | 862962.26.peg.269 | -
GDP-L-Fucose Synthase | GDP-4-dehydro-6-deoxy-alpha-D-mannose(2-) + proton + Nicotinamide adenine dinucleotide phosphate - reduced => GDP-L-fucose(2-) + Nicotinamide adenine dinucleotide phosphate | cytoplasm | 1.1.1.271 | 862962.26.peg.1877 | -
Hexokinase (D-Mannose:ATP) | ATP + D-Mannose => ADP + proton + D-Mannose 6-phosphate | cytoplasm | 2.7.1.1, 2.7.1.7 | - | -
Mannose-6-Phosphate Isomerase | D-Mannose 6-phosphate <=> D-Fructose 6-phosphate | cytoplasm | 5.3.1.8 | 862962.26.peg.1674 | -
Phosphomannomutase | D-Mannose 1-phosphate <=> D-Mannose 6-phosphate | cytoplasm | 5.4.2.8 | 862962.26.peg.3892 | -
Mannose-1-Phosphate Guanylyltransferase (GDP) | GDP + proton + D-Mannose 1-phosphate => GDP-alpha-D-mannose(2-) + hydrogenphosphate | cytoplasm | 2.7.7.22 | 862962.26.peg.4392 or 862962.26.peg.2911 | -
Alpha-galactosidase (EC 3.2.1.22) | Water + mannotriose (beta-1,4) <=> D-Galactose + Melibiose | cytoplasm | 3.2.1.22 | 862962.26.peg.1512 or 862962.26.peg.284 or 862962.26.peg.290 or 862962.26.peg.4462 or 862962.26.peg.560 | -
xylose isomerase | D-glucose <=> D-Fructose | cytoplasm | 5.3.1.5 | 862962.26.peg.2419 | -
Hexokinase (D-Fructose:ATP) | ATP + D-Fructose => ADP + D-Fructose 6-phosphate + proton | cytoplasm | 2.7.1.1, 2.7.1.4 | - | -

Genes: 862962.26.peg.3267, 862962.26.peg.266, 862962.26.peg.269, 862962.26.peg.268, 862962.26.peg.1877, 862962.26.peg.4392, 862962.26.peg.2911, 862962.26.peg.1674, 862962.26.peg.1512, 862962.26.peg.284, 862962.26.peg.290, 862962.26.peg.4462, 862962.26.peg.560, 862962.26.peg.3892, 862962.26.peg.2419